Cardiolipin Biosynthesis CL(i-12:0/i-19:0/i-15:0/i-22:0) (SMP0053502, PW054410)

Organism: Homo sapiens
Category: Metabolite Pathway / Disease

Description:
Cardiolipin (CL) is an important component of the inner mitochondrial membrane where it constitutes about 20% of the total lipid composition. It is essential for the optimal function of numerous enzymes that are involved in mitochondrial energy metabolism. (Wikipedia) Cardiolipin biosynthesis occurs mainly in the mitochondria, but there also exists an alternative synthesis route for CDP-diacylglycerol that takes place in the endoplasmic reticulum. This second route may supplement this pathway. All membrane-localized enzymes are coloured dark green in the image. First, dihydroxyacetone phosphate (or glycerone phosphate) from glycolysis is used by the cytosolic enzyme glycerol-3-phosphate dehydrogenase [NAD(+)] to synthesize sn-glycerol 3-phosphate. Second, the mitochondrial outer membrane enzyme glycerol-3-phosphate acyltransferase esterifies an acyl-group to the sn-1 position of sn-glycerol 3-phosphate to form 1-acyl-sn-glycerol 3-phosphate (lysophosphatidic acid or LPA). Third, the enzyme 1-acyl-sn-glycerol-3-phosphate acyltransferase converts LPA into phosphatidic acid (PA or 1,2-diacyl-sn-glycerol 3-phosphate) by esterifying an acyl-group to the sn-2 position of the glycerol backbone. PA is then transferred to the inner mitochondrial membrane to continue cardiolipin synthesis. Fourth, magnesium-dependent phosphatidate cytidylyltransferase catalyzes the conversion of PA into CDP-diacylglycerol. Fifth, CDP-diacylglycerol--glycerol-3-phosphate 3-phosphatidyltransferase synthesizes phosphatidylglycerophosphate (PGP). Sixth, phosphatidylglycerophosphatase and protein-tyrosine phosphatase dephosphorylates PGP to form phosphatidylglycerol (PG). Last, cardiolipin synthase catalyzes the synthesis of cardiolipin by transferring a phosphatidyl group from a second CDP-diacylglycerol to PG. It requires a divalent metal cation cofactor. Newly synthesized cardiolipins undergo remodeling, a process carried out by the enzyme tafazzin. A mutated tafazzin gene disrupts this post-synthetic remodeling and causes Barth syndrome (BTHS), an X-linked human disease (PMID: 16973164). BTHS patients seem to lack acyl specificity and consequently, many potential cardiolipin species can exist (PMID: 16226238).

Proteins:
Phosphatidate cytidylyltransferase 2 (CDS2, O95674); Cardiolipin synthase (CRLS1, Q9UJA2); CDP-diacylglycerol--glycerol-3-phosphate 3-phosphatidyltransferase, mitochondrial (PGS1, Q32NB8); Glycerol-3-phosphate acyltransferase 1, mitochondrial (GPAM, Q9HCL2); Glycerol-3-phosphate dehydrogenase [NAD(+)], cytoplasmic (GPD1, P21695); Phosphatidylglycerophosphatase and protein-tyrosine phosphatase 1 (PTPMT1, Q8WUK0); 1-acyl-sn-glycerol-3-phosphate acyltransferase epsilon (AGPAT5, Q9NUQ2)

Metabolites:
CDP-DG(i-12:0/i-19:0); CDP-DG(i-15:0/i-22:0); CL(i-12:0/i-19:0/i-15:0/i-22:0); Coenzyme A; Cytidine monophosphate; Cytidine triphosphate; Dihydroxyacetone phosphate; Glycerol 3-phosphate; Hydrogen Ion; Isododecanoyl-CoA; Isononadecanoyl-CoA; LPA(i-12:0/0:0); NAD; NADH; PA(i-12:0/i-19:0); PG(i-12:0/i-19:0); PGP(i-12:0/i-19:0); Phosphate; Pyrophosphate; Water

Reactions:
1. NADH + Dihydroxyacetone phosphate + Hydrogen Ion => NAD + Glycerol 3-phosphate; catalysed by Glycerol-3-phosphate dehydrogenase [NAD(+)], cytoplasmic (GPD1)
2. Isododecanoyl-CoA + Glycerol 3-phosphate => Coenzyme A + LPA(i-12:0/0:0); catalysed by Glycerol-3-phosphate acyltransferase 1, mitochondrial (GPAM)
3. LPA(i-12:0/0:0) + Isononadecanoyl-CoA => Coenzyme A + PA(i-12:0/i-19:0); catalysed by 1-acyl-sn-glycerol-3-phosphate acyltransferase epsilon (AGPAT5)
4. Cytidine triphosphate + PA(i-12:0/i-19:0) => CDP-DG(i-12:0/i-19:0) + Pyrophosphate; catalysed by Phosphatidate cytidylyltransferase 2 (CDS2); EC 2.7.7.41
5. CDP-DG(i-12:0/i-19:0) + Glycerol 3-phosphate => Cytidine monophosphate + PGP(i-12:0/i-19:0); catalysed by CDP-diacylglycerol--glycerol-3-phosphate 3-phosphatidyltransferase, mitochondrial (PGS1); EC 2.7.8.5
6. Water + PGP(i-12:0/i-19:0) => PG(i-12:0/i-19:0) + Phosphate; catalysed by Phosphatidylglycerophosphatase and protein-tyrosine phosphatase 1 (PTPMT1)
7. CDP-DG(i-15:0/i-22:0) + PG(i-12:0/i-19:0) => Cytidine monophosphate + CL(i-12:0/i-19:0/i-15:0/i-22:0); catalysed by Cardiolipin synthase (CRLS1)

Linked pathways:
Glycolysis via Dihydroxyacetone phosphate

References:
PMID 16678169, PMID 21173190, PMID 22409430, PMID 18238778, PMID 16460752, PMID 24549054, PMID 7772607, PMID 14702039, PMID 17974005